Pathway: Microbial metabolism in diverse environments - Acetobacter pasteurianus IFO 3283-12 (part 2 of 2)
KEGG pathway apg01120
Organism: Acetobacter pasteurianus IFO 3283-12 (Prokaryotes > Bacteria > Alphaproteobacteria > Acetobacter)
Derived from the reference map by orthology, which does not show that the pathway is active here.
Only part of this genome's gene assignments is listed here.

Further reactions:
  Precorrin 2 <=> Sirohydrochlorin. Precorrin 2 + NAD+ <=> Sirohydrochlorin + NADH + H+ (R03947, EC 1.3.1.76). Catalysed by uroporphyrin-III C-methyltransferase / precorrin-2 dehydrogenase / sirohydrochlorin ferrochelatase: APA12_21940.
  Isocitrate <=> 2-Oxoglutarate. Isocitrate + NAD+ <=> 2-Oxoglutarate + CO2 + NADH + H+ (R00709, EC 1.1.1.41). Catalysed by isocitrate dehydrogenase (NAD+): APA12_10420.
  3-Phospho-D-glycerate <=> 3-Phosphonooxypyruvate. 3-Phospho-D-glycerate + NAD+ <=> 3-Phosphonooxypyruvate + NADH + H+ (R01513, EC 1.1.1.95). Catalysed by D-3-phosphoglycerate dehydrogenase / 2-oxoglutarate reductase: APA12_11910.
  D-Ribose 5-phosphate <=> 5-Phospho-alpha-D-ribose 1-diphosphate. ATP + D-Ribose 5-phosphate <=> AMP + 5-Phospho-alpha-D-ribose 1-diphosphate (R01049, EC 2.7.6.1). Catalysed by ribose-phosphate pyrophosphokinase: APA12_04120.
  Delta1-Piperideine-2-carboxylate <=> L-Pipecolate. L-Pipecolate + NAD+ <=> Delta1-Piperideine-2-carboxylate + NADH + H+ (R02201, EC 1.5.1.1). Catalysed by 1-piperideine-2-carboxylate/1-pyrroline-2-carboxylate reductase [NAD(P)H]: APA12_08140.
  L-Serine <=> O-Acetyl-L-serine. L-Serine + Acetyl-CoA <=> O-Acetyl-L-serine + CoA (R00586, EC 2.3.1.30). Catalysed by serine O-acetyltransferase: APA12_17720.
  Hydrogen sulfide + O-Acetyl-L-serine <=> Acetate + L-Cysteine. O-Acetyl-L-serine + Hydrogen sulfide <=> L-Cysteine + Acetate (R00897, EC 2.5.1.47). Catalysed by cysteine synthase: APA12_07480, APA12_22700.
  L-Serine <=> 5,10-Methylenetetrahydromethanopterin. L-Serine + 5,6,7,8-Tetrahydromethanopterin <=> 5,10-Methylenetetrahydromethanopterin + Glycine + H2O (R09099, EC 2.1.2.1). Catalysed by glycine hydroxymethyltransferase: APA12_19360.
  2-Phospho-D-glycerate <=> 3-Phospho-D-glycerate (R01518, EC 5.4.2.12). Catalysed by 2,3-bisphosphoglycerate-independent phosphoglycerate mutase: APA12_09840.
  alpha-D-Glucose 6-phosphate <=> beta-D-Fructose 6-phosphate (R02740, EC 5.3.1.9). Catalysed by transaldolase / glucose-6-phosphate isomerase: APA12_23120.
  Formate <=> CO2. Formate + NAD+ <=> H+ + CO2 + NADH (R00519, EC 1.17.1.9). Catalysed by formate dehydrogenase major subunit: APA12_14860; formate dehydrogenase iron-sulfur subunit: APA12_14850.
  Methylamine <=> Formaldehyde. Methylamine + H2O + 2 Amicyanin <=> Formaldehyde + Ammonia + 2 Reduced amicyanin + 2 H+ (R00606, EC 1.4.9.1). Catalysed by methylamine dehydrogenase light chain: APA12_04570; methylamine dehydrogenase heavy chain: APA12_04540.
  S-(Hydroxymethyl)glutathione <=> S-Formylglutathione. S-(Hydroxymethyl)glutathione + NAD+ <=> S-Formylglutathione + NADH + H+ (R06983, EC 1.1.1.284). Catalysed by S-(hydroxymethyl)glutathione dehydrogenase / alcohol dehydrogenase: APA12_12700.
  S-Formylglutathione <=> Formate. S-Formylglutathione + H2O <=> Formate + Glutathione (R00527, EC 3.1.2.12). Catalysed by S-formylglutathione hydrolase: APA12_10150.
  D-Gluconic acid <=> 6-Phospho-D-gluconate. ATP + D-Gluconic acid <=> ADP + 6-Phospho-D-gluconate (R01737, EC 2.7.1.12). Catalysed by gluconokinase: APA12_23170.
  L-Aspartate 4-semialdehyde <=> (2S,4S)-4-Hydroxy-2,3,4,5-tetrahydrodipicolinate. L-Aspartate 4-semialdehyde + Pyruvate <=> (2S,4S)-4-Hydroxy-2,3,4,5-tetrahydrodipicolinate + H2O (R10147, EC 4.3.3.7). Catalysed by 4-hydroxy-tetrahydrodipicolinate synthase: APA12_11860.
  Xanthine <=> Urate. Xanthine + NAD+ + H2O <=> Urate + NADH + H+ (R02103, EC 1.17.1.4). Catalysed by xanthine dehydrogenase small subunit: xdhA (APA12_12900); xanthine dehydrogenase large subunit: xdhB (APA12_12890).
  5-Hydroxyisourate <=> 5-Hydroxy-2-oxo-4-ureido-2,5-dihydro-1H-imidazole-5-carboxylate. 5-Hydroxyisourate + H2O <=> 5-Hydroxy-2-oxo-4-ureido-2,5-dihydro-1H-imidazole-5-carboxylate (R06601, EC 3.5.2.17). Catalysed by 5-hydroxyisourate hydrolase: APA12_12920.
  (S)-Allantoin <=> Allantoate. (S)-Allantoin + H2O <=> Allantoate (R02425, EC 3.5.2.5). Catalysed by allantoinase: APA12_12940.
  Urea <=> HCO3- + Ammonia. Urea + 2 H2O <=> HCO3- + 2 Ammonia (R13420, EC 3.5.1.5). Catalysed by urease subunit alpha: APA12_23440; urease subunit beta: APA12_23450; urease subunit gamma: APA12_23460.
  Ammonia <=> L-Glutamine. ATP + L-Glutamate + Ammonia <=> ADP + Orthophosphate + L-Glutamine (R00253, EC 6.3.1.2). Catalysed by glutamine synthetase: APA12_06310.
  Allantoate <=> (S)-Ureidoglycine. Allantoate + H2O <=> (S)-Ureidoglycine + Ammonia + CO2 (R02423, EC 3.5.3.9). Catalysed by allantoate deiminase: APA12_12830.
  Urate <=> 5-Hydroxyisourate. Urate + NADH + H+ + Oxygen <=> 5-Hydroxyisourate + NAD+ + H2O (R09514, EC 1.14.13.113). Catalysed by FAD-dependent urate hydroxylase: APA12_12950.
  3'-Phosphoadenylyl sulfate <=> Adenylyl sulfate. 3'-Phosphoadenylyl sulfate + H2O <=> Adenylyl sulfate + Orthophosphate (R00508, EC 3.1.3.7). Catalysed by 3'(2'), 5'-bisphosphate nucleotidase: APA12_07200.
  O-Succinyl-L-homoserine + Hydrogen sulfide <=> L-Homocysteine + Succinate (R01288, EC 2.5.1.-). Catalysed by O-succinylhomoserine sulfhydrylase: APA12_18390.
  Hydrogen sulfide <=> Polysulfide. n Hydrogen sulfide + n Quinone <=> Polysulfide + n Hydroquinone (R10152, EC 1.8.5.4). Catalysed by sulfide:quinone oxidoreductase: APA12_18520.
  Thiosulfate <=> Sulfite. Thiosulfate + Cyanide ion <=> Sulfite + Thiocyanate (R01931, EC 2.8.1.1). Catalysed by thiosulfate/3-mercaptopyruvate sulfurtransferase: APA12_03780, APA12_11940.
  D-Glucose 1-phosphate <=> UDP-glucose. UTP + D-Glucose 1-phosphate <=> Diphosphate + UDP-glucose (R00289, EC 2.7.7.9). Catalysed by UTP--glucose-1-phosphate uridylyltransferase: APA12_11170.
  UDP-glucose <=> UDP-glucuronate. UDP-glucose + H2O + 2 NAD+ <=> UDP-glucuronate + 2 NADH + 2 H+ (R00286, EC 1.1.1.22). Catalysed by UDPglucose 6-dehydrogenase: APA12_17690.
  O-Phospho-L-serine <=> L-Serine. O-Phospho-L-serine + H2O <=> L-Serine + Orthophosphate (R00582, EC 3.1.3.3). Catalysed by phosphoserine phosphatase: APA12_19290.
  (R)-Lactate <=> Pyruvate. (R)-Lactate + NAD+ <=> Pyruvate + NADH + H+ (R00704, EC 1.1.1.28). Catalysed by D-lactate dehydrogenase (quinone): APA12_20440.
  Ethanol <=> Acetaldehyde. Ethanol + NADP+ <=> Acetaldehyde + NADPH + H+ (R00746, EC 1.1.1.2). Catalysed by alcohol dehydrogenase (NADP+): APA12_15620.
  Ethanol <=> Acetaldehyde. Ethanol + NAD+ <=> Acetaldehyde + NADH + H+ (R00754, EC 1.1.1.1). Catalysed by S-(hydroxymethyl)glutathione dehydrogenase / alcohol dehydrogenase: APA12_12700; alcohol dehydrogenase, propanol-preferring: APA12_00250, APA12_08590.
  D-Fructose 1-phosphate <=> Glycerone phosphate. D-Fructose 1-phosphate <=> Glycerone phosphate + D-Glyceraldehyde (R02568, EC 4.1.2.13). Catalysed by fructose-bisphosphate aldolase, class I: APA12_02600.
  D-Glucono-1,5-lactone <=> D-Gluconic acid. D-Glucono-1,5-lactone + H2O <=> D-Gluconic acid (R01519, EC 3.1.1.17). Catalysed by gluconolactonase: APA12_06170.
  D-Glucose 1-phosphate <=> alpha-D-Glucose 6-phosphate (R00959, EC 5.4.2.2). Catalysed by phosphoglucomutase: APA12_15810.
  Pyridoxamine <=> Pyridoxal. Pyridoxamine + H2O + Oxygen <=> Pyridoxal + Ammonia + Hydrogen peroxide (R01710, EC 1.4.3.5). Catalysed by pyridoxamine 5'-phosphate oxidase: APA12_11510.
  Pyridoxine <=> Pyridoxal. Pyridoxine + Oxygen <=> Pyridoxal + Hydrogen peroxide (R01711, EC 1.4.3.5). Catalysed by pyridoxamine 5'-phosphate oxidase: APA12_11510.
  L-Homoserine <=> O-Phospho-L-homoserine. ATP + L-Homoserine <=> ADP + O-Phospho-L-homoserine (R01771, EC 2.7.1.39). Catalysed by homoserine kinase type II: APA12_19760.
  O-Phospho-L-homoserine <=> L-Threonine. O-Phospho-L-homoserine + H2O <=> L-Threonine + Orthophosphate (R01466, EC 4.2.3.1). Catalysed by threonine synthase: APA12_16770.
  L-Threonine <=> Glycine. L-Threonine <=> Glycine + Acetaldehyde (R00751, EC 4.1.2.48). Catalysed by threonine aldolase: APA12_03700.
  L-Homoserine <=> L-Aspartate 4-semialdehyde. L-Homoserine + NAD+ <=> L-Aspartate 4-semialdehyde + NADH + H+ (R01773, EC 1.1.1.3). Catalysed by homoserine dehydrogenase: APA12_21340.
  L-Homoserine <=> L-Aspartate 4-semialdehyde. L-Homoserine + NADP+ <=> L-Aspartate 4-semialdehyde + NADPH + H+ (R01775, EC 1.1.1.3). Catalysed by homoserine dehydrogenase: APA12_21340.
  L-Homoserine <=> O-Succinyl-L-homoserine. Succinyl-CoA + L-Homoserine <=> CoA + O-Succinyl-L-homoserine (R01777, EC 2.3.1.46). Catalysed by homoserine O-acetyltransferase/O-succinyltransferase: APA12_06370.
  (S)-Lactaldehyde <=> (S)-Lactate. (S)-Lactaldehyde + NAD+ + H2O <=> (S)-Lactate + NADH + H+ (R01446, EC 1.2.1.22). Catalysed by lactaldehyde dehydrogenase / glycolaldehyde dehydrogenase: APA12_04640.
  D-Mannonate <=> D-Fructuronate. D-Mannonate + NAD+ <=> D-Fructuronate + NADH + H+ (R02454, EC 1.1.1.57). Catalysed by fructuronate reductase: APA12_40070.
  epsilon-Caprolactone <=> 6-Hydroxyhexanoic acid. epsilon-Caprolactone + H2O <=> 6-Hydroxyhexanoic acid (R03751, EC 3.1.1.17). Catalysed by gluconolactonase: APA12_06170.
  N-Succinyl-LL-2,6-diaminoheptanedioate <=> LL-2,6-Diaminoheptanedioate. N-Succinyl-LL-2,6-diaminoheptanedioate + H2O <=> Succinate + LL-2,6-Diaminoheptanedioate (R02734, EC 3.5.1.18). Catalysed by succinyl-diaminopimelate desuccinylase: APA12_06700.
  LL-2,6-Diaminoheptanedioate <=> meso-2,6-Diaminoheptanedioate (R02735, EC 5.1.1.7). Catalysed by diaminopimelate epimerase: APA12_24660.
  meso-2,6-Diaminoheptanedioate <=> L-Lysine. meso-2,6-Diaminoheptanedioate <=> L-Lysine + CO2 (R00451, EC 4.1.1.20). Catalysed by diaminopimelate decarboxylase: APA12_08630.
  4-Hydroxyphenylglyoxylate <=> 4-Hydroxybenzaldehyde. 4-Hydroxyphenylglyoxylate <=> 4-Hydroxybenzaldehyde + CO2 (R02672, EC 4.1.1.7). Catalysed by benzoylformate decarboxylase: APA12_03830.
  O-Phospho-L-serine <=> 3-Phosphonooxypyruvate. O-Phospho-L-serine + 2-Oxoglutarate <=> 3-Phosphonooxypyruvate + L-Glutamate (R04173, EC 2.6.1.52). Catalysed by phosphoserine aminotransferase: APA12_00230.
  2,3,4,5-Tetrahydrodipicolinate <=> (2S,4S)-4-Hydroxy-2,3,4,5-tetrahydrodipicolinate. 2,3,4,5-Tetrahydrodipicolinate + NAD+ + H2O <=> (2S,4S)-4-Hydroxy-2,3,4,5-tetrahydrodipicolinate + NADH + H+ (R04198, EC 1.17.1.8). Catalysed by 4-hydroxy-tetrahydrodipicolinate reductase: APA12_02920.
  2,3,4,5-Tetrahydrodipicolinate <=> (2S,4S)-4-Hydroxy-2,3,4,5-tetrahydrodipicolinate. 2,3,4,5-Tetrahydrodipicolinate + NADP+ + H2O <=> (2S,4S)-4-Hydroxy-2,3,4,5-tetrahydrodipicolinate + NADPH + H+ (R04199, EC 1.17.1.8). Catalysed by 4-hydroxy-tetrahydrodipicolinate reductase: APA12_02920.
  Protoanemonin <=> cis-Acetylacrylate. Protoanemonin + H2O <=> cis-Acetylacrylate (R05510, EC 3.1.1.45). Catalysed by carboxymethylenebutenolidase: APA12_17850.
  2,3,4,5-Tetrahydrodipicolinate <=> N-Succinyl-2-L-amino-6-oxoheptanedioate. Succinyl-CoA + 2,3,4,5-Tetrahydrodipicolinate + H2O <=> CoA + N-Succinyl-2-L-amino-6-oxoheptanedioate (R04365, EC 2.3.1.117). Catalysed by 2,3,4,5-tetrahydropyridine-2,6-dicarboxylate N-succinyltransferase: APA12_06690.
  N-Succinyl-LL-2,6-diaminoheptanedioate <=> N-Succinyl-2-L-amino-6-oxoheptanedioate. N-Succinyl-LL-2,6-diaminoheptanedioate + 2-Oxoglutarate <=> N-Succinyl-2-L-amino-6-oxoheptanedioate + L-Glutamate (R04475, EC 2.6.1.17). Catalysed by acetylornithine/N-succinyldiaminopimelate aminotransferase: APA12_07300; N-succinyldiaminopimelate aminotransferase: APA12_06290.
  cis-4-Carboxymethylenebut-2-en-4-olide <=> 2-Maleylacetate. cis-4-Carboxymethylenebut-2-en-4-olide + H2O <=> 2-Maleylacetate (R03893, EC 3.1.1.45). Catalysed by carboxymethylenebutenolidase: APA12_17850.
  Ethanol <=> Acetaldehyde. Ethanol + 2 Ferricytochrome c <=> 2 Ferrocytochrome c + Acetaldehyde + 2 H+ (R05198, EC 1.1.2.8). Catalysed by alcohol dehydrogenase (cytochrome c): APA12_22100.
  2-Chloroethanol <=> Chloroacetaldehyde. 2-Chloroethanol + 2 Ferricytochrome c <=> Chloroacetaldehyde + 2 Ferrocytochrome c + 2 H+ (R05285, EC 1.1.2.8). Catalysed by alcohol dehydrogenase (cytochrome c): APA12_22100.
  Chloroacetaldehyde <=> Chloroacetic acid. Chloroacetaldehyde + NAD+ + H2O <=> Chloroacetic acid + NADH + H+ (R05286, EC 1.2.1.3). Catalysed by aldehyde dehydrogenase (NAD+): APA12_20430.
  trans-3-Chloro-2-propene-1-ol <=> trans-3-Chloroallyl aldehyde. trans-3-Chloro-2-propene-1-ol + NAD+ <=> trans-3-Chloroallyl aldehyde + NADH + H+ (R05233, EC 1.1.1.1). Catalysed by S-(hydroxymethyl)glutathione dehydrogenase / alcohol dehydrogenase: APA12_12700; alcohol dehydrogenase, propanol-preferring: APA12_00250, APA12_08590.
  trans-3-Chloroallyl aldehyde <=> trans-3-Chloroacrylic acid. trans-3-Chloroallyl aldehyde + H2O <=> trans-3-Chloroacrylic acid + 2 H+ (R05237, EC 1.2.1.3). Catalysed by aldehyde dehydrogenase (NAD+): APA12_20430.
  cis-3-Chloro-2-propene-1-ol <=> cis-3-Chloroallyl aldehyde. cis-3-Chloro-2-propene-1-ol + NAD+ <=> cis-3-Chloroallyl aldehyde + NADH + H+ (R05234, EC 1.1.1.1). Catalysed by S-(hydroxymethyl)glutathione dehydrogenase / alcohol dehydrogenase: APA12_12700; alcohol dehydrogenase, propanol-preferring: APA12_00250, APA12_08590.
  cis-3-Chloroallyl aldehyde <=> cis-3-Chloroacrylic acid. cis-3-Chloroallyl aldehyde + H2O <=> cis-3-Chloroacrylic acid + 2 H+ (R05238, EC 1.2.1.3). Catalysed by aldehyde dehydrogenase (NAD+): APA12_20430.
  Phenylacetaldehyde <=> Phenylacetic acid. Phenylacetaldehyde + NAD+ + H2O <=> Phenylacetic acid + NADH + H+ (R02536, EC 1.2.1.39). Catalysed by phenylacetaldehyde dehydrogenase: APA12_22090.
  Lactoyl-CoA <=> (S)-Lactate. Lactoyl-CoA + Acetate <=> (S)-Lactate + Acetyl-CoA (R05508, EC 2.8.3.1). Catalysed by propionate CoA-transferase: APA12_05650.
  cis-2-Chloro-4-carboxymethylenebut-2-en-1,4-olide <=> 2-Chloromaleylacetate. cis-2-Chloro-4-carboxymethylenebut-2-en-1,4-olide + H2O <=> 2-Chloromaleylacetate (R05511, EC 3.1.1.45). Catalysed by carboxymethylenebutenolidase: APA12_17850.
  trans-4-Carboxymethylenebut-2-en-4-olide <=> 2-Maleylacetate. trans-4-Carboxymethylenebut-2-en-4-olide + H2O <=> 2-Maleylacetate (R06838, EC 3.1.1.45). Catalysed by carboxymethylenebutenolidase: APA12_17850.
  Urea-1-carboxylate <=> CO2. Urea-1-carboxylate + H2O <=> 2 CO2 + 2 Ammonia (R00005, EC 3.5.1.54). Catalysed by allophanate hydrolase: APA12_14000.
  2,5-Dichloro-carboxymethylenebut-2-en-4-olide <=> 2,5-Dichloro-4-oxohex-2-enedioate. 2,5-Dichloro-carboxymethylenebut-2-en-4-olide + H2O <=> 2,5-Dichloro-4-oxohex-2-enedioate (R06835, EC 3.1.1.45). Catalysed by carboxymethylenebutenolidase: APA12_17850.
  1-Hydroxymethylnaphthalene <=> 1-Naphthaldehyde. 1-Hydroxymethylnaphthalene + NAD+ <=> 1-Naphthaldehyde + NADH + H+ (R06917, EC 1.1.1.1). Catalysed by S-(hydroxymethyl)glutathione dehydrogenase / alcohol dehydrogenase: APA12_12700; alcohol dehydrogenase, propanol-preferring: APA12_00250, APA12_08590.
  (2-Naphthyl)methanol <=> 2-Naphthaldehyde. (2-Naphthyl)methanol + NAD+ <=> 2-Naphthaldehyde + NADH + H+ (R06927, EC 1.1.1.1). Catalysed by S-(hydroxymethyl)glutathione dehydrogenase / alcohol dehydrogenase: APA12_12700; alcohol dehydrogenase, propanol-preferring: APA12_00250, APA12_08590.
  Phenylacetonitrile <=> Phenylacetic acid. Phenylacetonitrile + 2 H2O <=> Phenylacetic acid + Ammonia (R07855, EC 3.5.5.1). Catalysed by nitrilase: APA12_41660.
  alpha-Oxo-benzeneacetic acid <=> Benzaldehyde. alpha-Oxo-benzeneacetic acid <=> Benzaldehyde + CO2 (R01764, EC 4.1.1.7). Catalysed by benzoylformate decarboxylase: APA12_03830.
  3-Hydroxy-5-oxohexanoate <=> 3-Hydroxy-5-oxohexanoyl-CoA. 3-Hydroxy-5-oxohexanoate + Acetyl-CoA <=> 3-Hydroxy-5-oxohexanoyl-CoA + Acetate (R07832, EC 2.8.3.8). Catalysed by acetate CoA/acetoacetate CoA-transferase beta subunit: APA12_05690.
  Benzonitrile <=> Benzoate. Benzonitrile + 2 H2O <=> Benzoate + Ammonia (R05591, EC 3.5.5.1). Catalysed by nitrilase: APA12_41660.
  Trinitrotoluene <=> 4-Hydroxylamino-2,6-dinitrotoluene. Trinitrotoluene + 2 NADPH + 2 H+ <=> 4-Hydroxylamino-2,6-dinitrotoluene + 2 NADP+ + H2O (R08014, EC 1.-.-.-). Catalysed by nitroreductase / dihydropteridine reductase: APA12_08130; N-ethylmaleimide reductase: APA12_41900.
  Trinitrotoluene <=> 4-Hydroxylamino-2,6-dinitrotoluene. Trinitrotoluene + 2 NADH + 2 H+ <=> 4-Hydroxylamino-2,6-dinitrotoluene + 2 NAD+ + H2O (R08017, EC 1.-.-.-). Catalysed by nitroreductase / dihydropteridine reductase: APA12_08130; N-ethylmaleimide reductase: APA12_41900.
  Trinitrotoluene <=> 2-Hydroxylamino-4,6-dinitrotoluene. Trinitrotoluene + 2 NADH + 2 H+ <=> 2-Hydroxylamino-4,6-dinitrotoluene + 2 NAD+ + H2O (R08042, EC 1.-.-.-). Catalysed by nitroreductase / dihydropteridine reductase: APA12_08130; N-ethylmaleimide reductase: APA12_41900.
  5-Fluoromuconolactone <=> 2-Maleylacetate. 5-Fluoromuconolactone + H2O <=> 2-Maleylacetate + Hydrofluoric acid (R08120, EC 3.1.1.45). Catalysed by carboxymethylenebutenolidase: APA12_17850.
  4-Fluoromuconolactone <=> 2-Maleylacetate. 4-Fluoromuconolactone + H2O <=> 2-Maleylacetate + Hydrofluoric acid (R08121, EC 3.1.1.45). Catalysed by carboxymethylenebutenolidase: APA12_17850.
  2,3,5-Trichlorodienelactone <=> 2,3,5-Trichloromaleylacetate. 2,3,5-Trichlorodienelactone + H2O <=> 2,3,5-Trichloromaleylacetate (R09136, EC 3.1.1.45). Catalysed by carboxymethylenebutenolidase: APA12_17850.
  3-Chloro-2-methyldienelactone <=> 3-Chloro-2-methylmaleylacetate. 3-Chloro-2-methyldienelactone + H2O <=> 3-Chloro-2-methylmaleylacetate (R09220, EC 3.1.1.45). Catalysed by carboxymethylenebutenolidase: APA12_17850.
  2-Chloro-5-methyl-cis-dienelactone <=> 2-Chloro-5-methylmaleylacetate. 2-Chloro-5-methyl-cis-dienelactone + H2O <=> 2-Chloro-5-methylmaleylacetate (R09222, EC 3.1.1.45). Catalysed by carboxymethylenebutenolidase: APA12_17850.
  Ethanol <=> Acetaldehyde. Ethanol + Ubiquinone <=> Acetaldehyde + Ubiquinol (R09479, EC 1.1.5.5). Catalysed by alcohol dehydrogenase (quinone), dehydrogenase subunit: APA12_00870; alcohol dehydrogenase (quinone), cytochrome c subunit: APA12_00860.
  Methanesulfonic acid <=> Sulfite. Methanesulfonic acid + Reduced FMN + Oxygen <=> FMN + Sulfite + H2O + Formaldehyde (R10206, EC 1.14.14.34, 1.14.14.5). Catalysed by alkanesulfonate monooxygenase: APA12_14160.
  Oxamate <=> Ammonia + Oxalate. Oxamate + H2O <=> Oxalate + Ammonia (R11617, EC 3.5.1.126). Catalysed by oxamate amidohydrolase: APA12_12980.
  Guanidine <=> Carboxyguanidine. ATP + Guanidine + HCO3- <=> ADP + Orthophosphate + Carboxyguanidine (R13626, EC 6.3.4.26). Catalysed by urea/guanidine carboxylase: APA12_13990.

Other genes on the map:
  APA12_03610: methylisocitrate lyase [K03417; EC 4.1.3.30]

Modules complete in this genome:
  Pentose phosphate pathway (Pentose phosphate cycle) (M00004)
  Pentose phosphate pathway, oxidative phase, glucose-6P => ribulose-5P (M00006)
  Pentose phosphate pathway, non-oxidative phase, fructose-6P => ribose-5P (M00007)
  Assimilatory sulfate reduction, sulfate => H2S (M00176)
  Nicotinate degradation, nicotinate => fumarate (M00622)
  Phosphate acetyltransferase-acetate kinase pathway, acetyl-CoA => acetate (M00579)
  CAM (Crassulacean acid metabolism), light (M00169)
  Methylcitrate cycle (M00982)
